Alanine, aspartate and glutamate metabolism in Campylobacter jejuni subsp. jejuni
Subsystem of Campylobacter jejuni subsp. jejuni CF93-6 (ModelSEED/ProjectNotebooks), a genome-scale metabolic model of Campylobacter jejuni subsp. jejuni. It holds 9 reactions and 11 genes.
The model file names no subsystems; reactions are grouped by the subsystem or pathway that their identifiers have in BiGG, VMH, KEGG or MetaCyc, so a group may be only a fragment of its pathway.

- NAD + 2 H2O + 1-Pyrroline-5-carboxylate <-> L-Glutamate + NADH + H+ in the cytosol. L-1-Pyrroline-5-carboxylate:NAD+ oxidoreductase (EC 1.5.1.12), encoded by peg_1617.
- L-Glutamine + D-fructose-6-phosphate <-> L-Glutamate + D-Glucosamine phosphate in the cytosol. L-Glutamine:D-fructose-6-phosphate aminotransferase (hexose (EC 2.6.1.16), encoded by peg_468.
- NH3 + L-Glutamate + ATP -> L-Glutamine + Phosphate + ADP + H+ in the cytosol. L-Glutamate:ammonia ligase (ADP-forming) (EC 6.3.1.2), encoded by peg_179.
- 2 L-Glutamate + NADP <-> L-Glutamine + 2-Oxoglutarate + NADPH + H+ in the cytosol. L-Glutamate:NADP+ oxidoreductase (transaminating) (EC 1.4.1.13), encoded by peg_1003 and peg_1001.
- L-Aspartate + 2-Oxoglutarate <-> L-Glutamate + Oxaloacetate in the cytosol. L-Aspartate:2-oxoglutarate aminotransferase (EC 2.6.1.1), encoded by peg_1287 or peg_964.
- H2O + L-Asparagine -> NH3 + L-Aspartate in the cytosol. L-Asparagine amidohydrolase (EC 3.5.1.1, 3.5.1.38), encoded by peg_1023.
- ATP + L-Aspartate + Citrulline <-> L-Argininosuccinate + AMP + PPi in the cytosol. L-Citrulline:L-aspartate ligase (AMP-forming) (EC 6.3.4.5), encoded by peg_215.
- L-Argininosuccinate <-> Fumarate + L-Arginine in the cytosol. N-(L-Argininosuccinate) arginie-lyase (EC 4.3.2.1), encoded by peg_1700.
- L-Aspartate <-> NH3 + Fumarate in the cytosol. L-Aspartate ammonia-lyase (EC 3.5.1.38, 4.3.1.1), encoded by peg_1223.